A KEGG organism pathway
Organism: Sphingomonas sanguinis (Prokaryotes > Bacteria > Alphaproteobacteria > Sphingomonas) (part 4 of 8)
Projected from a reference pathway through KEGG orthologs, so not all of it need apply to this organism.

[Reaction sequence 60]
27) (S)-3-Hydroxybutanoyl-CoA <=> Acetoacetyl-CoA. (S)-3-Hydroxybutanoyl-CoA + NAD+ <=> Acetoacetyl-CoA + NADH + H+ (R01975, EC 1.1.1.35). Catalysed by 3-hydroxyacyl-CoA dehydrogenase: KV697_04590.
28) Acetoacetyl-CoA <=> Acetyl-CoA. 2 Acetyl-CoA <=> CoA + Acetoacetyl-CoA (R00238, EC 2.3.1.16, 2.3.1.9). Catalysed by acetyl-CoA C-acetyltransferase: KV697_08195, KV697_16545; acetyl-CoA acyltransferase: KV697_04595.

[Reaction sequence 61 (genes listed for only part of it)]
1) CO2 + D-Ribulose 1,5-bisphosphate <=> 3-Phospho-D-glycerate. Reaction R00024. No gene is listed for this step.
2) 3-Phospho-D-glycerate <=> 3-Phospho-D-glyceroyl phosphate. Reaction R01512 (KV697_04230), as in step 4 of reaction sequence 12.
3) 3-Phospho-D-glyceroyl phosphate <=> D-Glyceraldehyde 3-phosphate. Reaction R01061 (gap), as in step 5 of reaction sequence 12.
4) D-Glyceraldehyde 3-phosphate <=> Glycerone phosphate. Reaction R01015 (tpiA), as in step 6 of reaction sequence 12.
5) D-Glyceraldehyde 3-phosphate + Glycerone phosphate <=> D-Fructose 1,6-bisphosphate. Reaction R01068 (KV697_04215), as in step 7 of reaction sequence 12.
6) D-Fructose 1,6-bisphosphate <=> D-Fructose 6-phosphate. Reaction R00762 (KV697_17430, glpX), as in step 8 of reaction sequence 12.
7) D-Fructose 6-phosphate + D-Glyceraldehyde 3-phosphate <=> D-Erythrose 4-phosphate + D-Xylulose 5-phosphate. Reaction R01067 (tkt), as in step 8 of reaction sequence 4.
8) D-Erythrose 4-phosphate + Glycerone phosphate <=> Sedoheptulose 1,7-bisphosphate. Sedoheptulose 1,7-bisphosphate <=> Glycerone phosphate + D-Erythrose 4-phosphate (R01829, EC 4.1.2.13). Catalysed by fructose-bisphosphate aldolase, class I: KV697_04215.
9) From the product of step 7: D-Erythrose 4-phosphate + D-Fructose 6-phosphate <=> Sedoheptulose 7-phosphate + D-Glyceraldehyde 3-phosphate. Reaction R08575 (tal), as in step 7 of reaction sequence 4.
10) From the product of step 8: Sedoheptulose 1,7-bisphosphate <=> Sedoheptulose 7-phosphate. Sedoheptulose 1,7-bisphosphate + H2O <=> Sedoheptulose 7-phosphate + Orthophosphate (R01845, EC 3.1.3.11, 3.1.3.37). Catalysed by fructose-1,6-bisphosphatase II / sedoheptulose-1,7-bisphosphatase: glpX.
11) Sedoheptulose 7-phosphate + D-Glyceraldehyde 3-phosphate <=> D-Ribose 5-phosphate + D-Xylulose 5-phosphate. Reaction R01641 (tkt), as in step 6 of reaction sequence 4.
12) D-Ribose 5-phosphate <=> D-Ribulose 5-phosphate. Reaction R01056 (rpiA, rpiB), as in step 5 of reaction sequence 4.
13) From the product of step 11: D-Xylulose 5-phosphate <=> D-Ribulose 5-phosphate. Reaction R01529 (rpe), as in step 4 of reaction sequence 4.
14) D-Ribulose 5-phosphate <=> D-Ribulose 1,5-bisphosphate. Reaction R01523. No gene is listed for this step.

[Reaction sequence 62 (genes listed for only part of it)]
1) Uroporphyrinogen III <=> Precorrin 2. Reaction R03194 (KV697_14560, cobA), as in step 1 of reaction sequence 7.
2) Precorrin 2 <=> Sirohydrochlorin. Precorrin 2 + NAD+ <=> Sirohydrochlorin + NADH + H+ (R03947, EC 1.3.1.76). Catalysed by uroporphyrin-III C-methyltransferase / precorrin-2 dehydrogenase / sirohydrochlorin ferrochelatase: KV697_14560.
3) Sirohydrochlorin <=> Cobalt-sirohydrochlorin. Reaction R05807. No gene is listed for this step.
4) Cobalt-sirohydrochlorin <=> Cobalt-factor III. Cobalt-sirohydrochlorin + S-Adenosyl-L-methionine <=> Cobalt-factor III + S-Adenosyl-L-homocysteine (R05808, EC 2.1.1.151). Catalysed by precorrin-2/cobalt-factor-2 C20-methyltransferase: KV697_07090.
5) Cobalt-factor III <=> Cobalt-precorrin 4. S-Adenosyl-L-methionine + Cobalt-factor III + Reduced acceptor <=> S-Adenosyl-L-homocysteine + Cobalt-precorrin 4 + Acceptor (R11580, EC 2.1.1.272). Catalysed by precorrin-3B C17-methyltransferase / cobalt-factor III methyltransferase: cobJ.
6) Cobalt-precorrin 4 <=> Cobalt-precorrin 5A. Cobalt-precorrin 4 + S-Adenosyl-L-methionine <=> Cobalt-precorrin 5A + S-Adenosyl-L-homocysteine (R05810, EC 2.1.1.271). Catalysed by precorrin-4/cobalt-precorrin-4 C11-methyltransferase: cobM.
7) Cobalt-precorrin 5A <=> Cobalt-precorrin 5B. Cobalt-precorrin 5A + H2O <=> Cobalt-precorrin 5B + Acetaldehyde (R07772, EC 3.7.1.12). Catalysed by cobalt-precorrin 5A hydrolase: KV697_07070.
8) Cobalt-precorrin 5B <=> Cobalt-precorrin 6. Reaction R07773. No gene is listed for this step.
9) Cobalt-precorrin 6 <=> Cobalt-dihydro-precorrin 6. Cobalt-precorrin 6 + NADH + H+ <=> Cobalt-dihydro-precorrin 6 + NAD+ (R05812, EC 1.3.1.106). Catalysed by precorrin-6A/cobalt-precorrin-6A reductase: KV697_07080.
10) Cobalt-dihydro-precorrin 6 <=> Cobalt-precorrin 7. Cobalt-dihydro-precorrin 6 + S-Adenosyl-L-methionine <=> Cobalt-precorrin 7 + S-Adenosyl-L-homocysteine + CO2 (R07774, EC 2.1.1.196). Catalysed by precorrin-6B C5,15-methyltransferase / cobalt-precorrin-6B C5,C15-methyltransferase: cbiE.
11) Cobalt-precorrin 7 <=> Cobalt-precorrin 8. Cobalt-precorrin 7 + S-Adenosyl-L-methionine <=> Cobalt-precorrin 8 + S-Adenosyl-L-homocysteine (R07775, EC 2.1.1.289). Catalysed by precorrin-6B C5,15-methyltransferase / cobalt-precorrin-6B C5,C15-methyltransferase: cbiE.
12) Cobalt-precorrin 8 <=> Cobyrinate (R05814, EC 5.4.99.60). Catalysed by precorrin-8X/cobalt-precorrin-8 methylmutase: KV697_07095.
13) Cobyrinate <=> Cob(II)yrinate a,c diamide. Cobyrinate + 2 L-Glutamine + 2 ATP + 2 H2O <=> Cob(II)yrinate a,c diamide + 2 L-Glutamate + 2 ADP + 2 Orthophosphate (R05815, EC 6.3.5.11). Catalysed by cobyrinic acid a,c-diamide synthase: KV697_07060.

[Reaction sequence 63 (genes listed for only part of it)]
1) L-Glutamate <=> L-Glutamyl-tRNA(Glu). tRNA(Glu) + L-Glutamate + ATP <=> L-Glutamyl-tRNA(Glu) + Diphosphate + AMP (R05578, EC 6.1.1.17). Catalysed by glutamyl-tRNA synthetase: gltX (KV697_04050), gltX (KV697_12215).
2) L-Glutamyl-tRNA(Glu) <=> (S)-4-Amino-5-oxopentanoate. Reaction R04109. No gene is listed for this step.
3) (S)-4-Amino-5-oxopentanoate <=> 5-Aminolevulinate. 5-Aminolevulinate <=> (S)-4-Amino-5-oxopentanoate (R02272, EC 5.4.3.8). Catalysed by glutamate-1-semialdehyde 2,1-aminomutase: KV697_16630.
4) 5-Aminolevulinate <=> Porphobilinogen. 2 5-Aminolevulinate <=> Porphobilinogen + 2 H2O (R00036, EC 4.2.1.24). Catalysed by porphobilinogen synthase: hemB (KV697_03300).
5) Porphobilinogen <=> Hydroxymethylbilane. 4 Porphobilinogen + H2O <=> Hydroxymethylbilane + 4 Ammonia (R00084, EC 2.5.1.61). Catalysed by hydroxymethylbilane synthase: hemC (KV697_12585).
6) Hydroxymethylbilane <=> Uroporphyrinogen III. Hydroxymethylbilane <=> Uroporphyrinogen III + H2O (R03165, EC 4.2.1.75). Catalysed by uroporphyrinogen-III synthase: KV697_12590.
7) Uroporphyrinogen III <=> Coproporphyrinogen III. Uroporphyrinogen III <=> Coproporphyrinogen III + 4 CO2 (R03197, EC 4.1.1.37). Catalysed by uroporphyrinogen decarboxylase: hemE (KV697_12405).
8) Coproporphyrinogen III <=> Protoporphyrinogen IX. Coproporphyrinogen III + Oxygen <=> Protoporphyrinogen IX + 2 CO2 + 2 H2O (R03220, EC 1.3.3.3). Catalysed by coproporphyrinogen III oxidase: hemF (KV697_07425). Alternatively: Coproporphyrinogen III + 2 S-Adenosyl-L-methionine <=> Protoporphyrinogen IX + 2 CO2 + 2 L-Methionine + 2 5'-Deoxyadenosine (R06895, EC 1.3.98.3). Catalysed by oxygen-independent coproporphyrinogen III oxidase: hemN (KV697_11330).
9) Protoporphyrinogen IX <=> Protoporphyrin. Protoporphyrinogen IX + 3 Acceptor <=> Protoporphyrin + 3 Reduced acceptor (R12605, EC 1.3.99.-). Catalysed by protoporphyrinogen IX oxidase: KV697_12410.
10) Protoporphyrin <=> Heme. Protoporphyrin + Fe2+ <=> Heme + 2 H+ (R00310, EC 4.98.1.1). Catalysed by protoporphyrin/coproporphyrin ferrochelatase: hemH (KV697_14875).

[Reaction sequence 64 (genes listed for only part of it)]
1) GTP <=> 2,5-Diamino-6-(5-phospho-D-ribosylamino)pyrimidin-4(3H)-one. GTP + 4 H2O <=> Formate + 2,5-Diamino-6-(5-phospho-D-ribosylamino)pyrimidin-4(3H)-one + 2 Orthophosphate (R00425, EC 3.5.4.25). Catalysed by GTP cyclohydrolase II: ribA (KV697_12530); 3,4-dihydroxy 2-butanone 4-phosphate synthase / GTP cyclohydrolase II: ribB (KV697_13080).
2) 2,5-Diamino-6-(5-phospho-D-ribosylamino)pyrimidin-4(3H)-one <=> 5-Amino-6-(5'-phosphoribosylamino)uracil. 2,5-Diamino-6-(5-phospho-D-ribosylamino)pyrimidin-4(3H)-one + H2O <=> 5-Amino-6-(5'-phosphoribosylamino)uracil + Ammonia (R03459, EC 3.5.4.26). Catalysed by diaminohydroxyphosphoribosylaminopyrimidine deaminase / 5-amino-6-(5-phosphoribosylamino)uracil reductase: ribD (KV697_13090).
3) 5-Amino-6-(5'-phosphoribosylamino)uracil <=> 5-Amino-6-(5'-phospho-D-ribitylamino)uracil. 5-Amino-6-(5'-phospho-D-ribitylamino)uracil + NADP+ <=> 5-Amino-6-(5'-phosphoribosylamino)uracil + NADPH + H+ (R03458, EC 1.1.1.193). Catalysed by diaminohydroxyphosphoribosylaminopyrimidine deaminase / 5-amino-6-(5-phosphoribosylamino)uracil reductase: ribD.
4) 5-Amino-6-(5'-phospho-D-ribitylamino)uracil <=> 5-Amino-6-(1-D-ribitylamino)uracil. Reaction R07280. No gene is listed for this step.
5) New starting compound: D-Ribulose 5-phosphate <=> L-3,4-Dihydroxybutan-2-one 4-phosphate. D-Ribulose 5-phosphate <=> L-3,4-Dihydroxybutan-2-one 4-phosphate + Formate (R07281, EC 4.1.99.12). Catalysed by 3,4-dihydroxy 2-butanone 4-phosphate synthase / GTP cyclohydrolase II: ribB.
6) 5-Amino-6-(1-D-ribitylamino)uracil + L-3,4-Dihydroxybutan-2-one 4-phosphate <=> 6,7-Dimethyl-8-(D-ribityl)lumazine. 5-Amino-6-(1-D-ribitylamino)uracil + L-3,4-Dihydroxybutan-2-one 4-phosphate <=> 6,7-Dimethyl-8-(D-ribityl)lumazine + 2 H2O + Orthophosphate (R04457, EC 2.5.1.78). Catalysed by 6,7-dimethyl-8-ribityllumazine synthase: ribH (KV697_13075).
7) 6,7-Dimethyl-8-(D-ribityl)lumazine <=> Riboflavin. 2 6,7-Dimethyl-8-(D-ribityl)lumazine <=> Riboflavin + 5-Amino-6-(1-D-ribitylamino)uracil (R00066, EC 2.5.1.9). Catalysed by riboflavin synthase: KV697_13085.
8) Riboflavin <=> FMN. ATP + Riboflavin <=> ADP + FMN (R00549, EC 2.7.1.26). Catalysed by riboflavin kinase / FMN adenylyltransferase: KV697_16080.
9) FMN <=> FAD. ATP + FMN <=> Diphosphate + FAD (R00161, EC 2.7.7.2). Catalysed by riboflavin kinase / FMN adenylyltransferase: KV697_16080.

[Reaction sequence 65 (genes listed for only part of it)]
1) L-Aspartate <=> 4-Phospho-L-aspartate. Reaction R00480 (KV697_11950), as in step 1 of reaction sequence 9.
2) 4-Phospho-L-aspartate <=> L-Aspartate 4-semialdehyde. Reaction R02291 (KV697_03915), as in step 2 of reaction sequence 9.
3) L-Aspartate 4-semialdehyde <=> L-Homoserine. Reaction R01773 (KV697_16215), as in step 3 of reaction sequence 19. Alternatively: Reaction R01775 (KV697_16215), as in step 3 of reaction sequence 19.
4) L-Homoserine <=> O-Succinyl-L-homoserine. Succinyl-CoA + L-Homoserine <=> CoA + O-Succinyl-L-homoserine (R01777, EC 2.3.1.46). Catalysed by homoserine O-acetyltransferase/O-succinyltransferase: KV697_13015.
5) O-Succinyl-L-homoserine <=> L-Cystathionine. Reaction R03260. No gene is listed for this step.
6) From the product of step 3: L-Homoserine <=> O-Phospho-L-homoserine. Reaction R01771 (thrB), as in step 4 of reaction sequence 19.
7) O-Phospho-L-homoserine <=> L-Cystathionine. Reaction R13363. No gene is listed for this step.
8) L-Cystathionine <=> L-Homocysteine. L-Cystathionine + H2O <=> L-Homocysteine + Ammonia + Pyruvate (R01286, EC 4.4.1.13). Catalysed by cysteine-S-conjugate beta-lyase: metC (KV697_16115).
9) L-Homocysteine <=> L-Methionine. 5-Methyltetrahydrofolate + L-Homocysteine <=> Tetrahydrofolate + L-Methionine (R00946, EC 2.1.1.13). Catalysed by 5-methyltetrahydrofolate--homocysteine methyltransferase: metH (KV697_06230), KV697_06235.

[Reaction sequence 66 (genes listed for only part of it)]
1) D-Glyceraldehyde 3-phosphate + Pyruvate <=> 1-Deoxy-D-xylulose 5-phosphate. Pyruvate + D-Glyceraldehyde 3-phosphate <=> 1-Deoxy-D-xylulose 5-phosphate + CO2 (R05636, EC 2.2.1.7). Catalysed by 1-deoxy-D-xylulose-5-phosphate synthase: dxs (KV697_19340).
2) 1-Deoxy-D-xylulose 5-phosphate <=> 2-C-Methyl-D-erythritol 4-phosphate. 2-C-Methyl-D-erythritol 4-phosphate + NADP+ <=> 1-Deoxy-D-xylulose 5-phosphate + NADPH + H+ (R05688, EC 1.1.1.267). Catalysed by 1-deoxy-D-xylulose-5-phosphate reductoisomerase: dxr (KV697_19185).
3) 2-C-Methyl-D-erythritol 4-phosphate <=> 4-(Cytidine 5'-diphospho)-2-C-methyl-D-erythritol. 2-C-Methyl-D-erythritol 4-phosphate + CTP <=> 4-(Cytidine 5'-diphospho)-2-C-methyl-D-erythritol + Diphosphate (R05633, EC 2.7.7.60). Catalysed by 2-C-methyl-D-erythritol 4-phosphate cytidylyltransferase / 2-C-methyl-D-erythritol 2,4-cyclodiphosphate synthase: KV697_02550.
4) 4-(Cytidine 5'-diphospho)-2-C-methyl-D-erythritol <=> 2-Phospho-4-(cytidine 5'-diphospho)-2-C-methyl-D-erythritol. 4-(Cytidine 5'-diphospho)-2-C-methyl-D-erythritol + ATP <=> 2-Phospho-4-(cytidine 5'-diphospho)-2-C-methyl-D-erythritol + ADP (R05634, EC 2.7.1.148). Catalysed by 4-diphosphocytidyl-2-C-methyl-D-erythritol kinase: KV697_03360.
5) 2-Phospho-4-(cytidine 5'-diphospho)-2-C-methyl-D-erythritol <=> 2-C-Methyl-D-erythritol 2,4-cyclodiphosphate. 2-Phospho-4-(cytidine 5'-diphospho)-2-C-methyl-D-erythritol <=> 2-C-Methyl-D-erythritol 2,4-cyclodiphosphate + CMP (R05637, EC 4.6.1.12). Catalysed by 2-C-methyl-D-erythritol 4-phosphate cytidylyltransferase / 2-C-methyl-D-erythritol 2,4-cyclodiphosphate synthase: KV697_02550.
6) 2-C-Methyl-D-erythritol 2,4-cyclodiphosphate <=> 1-Hydroxy-2-methyl-2-butenyl 4-diphosphate. 2-C-Methyl-D-erythritol 2,4-cyclodiphosphate + 2 Reduced ferredoxin <=> 1-Hydroxy-2-methyl-2-butenyl 4-diphosphate + H2O + 2 Oxidized ferredoxin (R08689, EC 1.17.7.1). Catalysed by (E)-4-hydroxy-3-methylbut-2-enyl-diphosphate synthase: ispG (KV697_11870). Alternatively: 1-Hydroxy-2-methyl-2-butenyl 4-diphosphate + H2O + Oxidized flavodoxin <=> 2-C-Methyl-D-erythritol 2,4-cyclodiphosphate + Reduced flavodoxin (R10859, EC 1.17.7.3). Catalysed by (E)-4-hydroxy-3-methylbut-2-enyl-diphosphate synthase: ispG.
7) 1-Hydroxy-2-methyl-2-butenyl 4-diphosphate <=> Isopentenyl diphosphate. 1-Hydroxy-2-methyl-2-butenyl 4-diphosphate + 2 Reduced ferredoxin + 2 H+ <=> Isopentenyl diphosphate + 2 Oxidized ferredoxin + H2O (R05884, EC 1.17.7.4). Catalysed by 4-hydroxy-3-methylbut-2-en-1-yl diphosphate reductase: ispH (KV697_06605).
8) Isopentenyl diphosphate <=> Dimethylallyl diphosphate. Reaction R01123. No gene is listed for this step.

[Reaction sequence 67 (genes listed for only part of it)]
1) Malonyl-[acyl-carrier protein] <=> Malonyl-[acp] methyl ester. Reaction R09543. No gene is listed for this step.
2) Malonyl-[acp] methyl ester <=> 3-Ketoglutaryl-[acp] methyl ester. Malonyl-[acp] methyl ester + Malonyl-[acyl-carrier protein] <=> 3-Ketoglutaryl-[acp] methyl ester + CO2 + Acyl-carrier protein (R10115, EC 2.3.1.179). Catalysed by 3-oxoacyl-[acyl-carrier-protein] synthase II: fabF.
3) 3-Ketoglutaryl-[acp] methyl ester <=> 3-Hydroxyglutaryl-[acp] methyl ester. 3-Ketoglutaryl-[acp] methyl ester + NADPH + H+ <=> 3-Hydroxyglutaryl-[acp] methyl ester + NADP+ (R10116, EC 1.1.1.100). Catalysed by 3-oxoacyl-[acyl-carrier protein] reductase: KV697_00595, KV697_00925, fabG, KV697_15695.
4) 3-Hydroxyglutaryl-[acp] methyl ester <=> Enoylglutaryl-[acp] methyl ester. 3-Hydroxyglutaryl-[acp] methyl ester <=> Enoylglutaryl-[acp] methyl ester + H2O (R10117, EC 4.2.1.59). Catalysed by 3-hydroxyacyl-[acyl-carrier-protein] dehydratase: fabZ.
5) Enoylglutaryl-[acp] methyl ester <=> Glutaryl-[acp] methyl ester. Enoylglutaryl-[acp] methyl ester + NADPH + H+ <=> Glutaryl-[acp] methyl ester + NADP+ (R10118, EC 1.3.1.10). Catalysed by enoyl-[acyl-carrier protein] reductase I: fabI.
6) Glutaryl-[acp] methyl ester <=> 3-Ketopimeloyl-[acp] methyl ester. Glutaryl-[acp] methyl ester + Malonyl-[acyl-carrier protein] <=> 3-Ketopimeloyl-[acp] methyl ester + CO2 + Acyl-carrier protein (R10119, EC 2.3.1.179). Catalysed by 3-oxoacyl-[acyl-carrier-protein] synthase II: fabF.
7) 3-Ketopimeloyl-[acp] methyl ester <=> 3-Hydroxypimeloyl-[acp] methyl ester. 3-Ketopimeloyl-[acp] methyl ester + NADPH + H+ <=> 3-Hydroxypimeloyl-[acp] methyl ester + NADP+ (R10120, EC 1.1.1.100). Catalysed by 3-oxoacyl-[acyl-carrier protein] reductase: KV697_00595, KV697_00925, fabG, KV697_15695.
8) 3-Hydroxypimeloyl-[acp] methyl ester <=> Enoylpimeloyl-[acp] methyl ester. 3-Hydroxypimeloyl-[acp] methyl ester <=> Enoylpimeloyl-[acp] methyl ester + H2O (R10121, EC 4.2.1.59). Catalysed by 3-hydroxyacyl-[acyl-carrier-protein] dehydratase: fabZ.
9) Enoylpimeloyl-[acp] methyl ester <=> Pimeloyl-[acyl-carrier protein] methyl ester. Enoylpimeloyl-[acp] methyl ester + NADPH + H+ <=> Pimeloyl-[acyl-carrier protein] methyl ester + NADP+ (R10122, EC 1.3.1.10). Catalysed by enoyl-[acyl-carrier protein] reductase I: fabI.
10) Pimeloyl-[acyl-carrier protein] methyl ester <=> Pimeloyl-[acyl-carrier protein]. Reaction R09725. No gene is listed for this step.

[Reaction sequence 68 (genes listed for only part of it)]
1) L-Leucine <=> 4-Methyl-2-oxopentanoate. L-Leucine + 2-Oxoglutarate <=> 4-Methyl-2-oxopentanoate + L-Glutamate (R01090, EC 2.6.1.42). Catalysed by branched-chain amino acid aminotransferase: KV697_19385.
2) 4-Methyl-2-oxopentanoate + Enzyme N6-(lipoyl)lysine => [Dihydrolipoyllysine-residue (2-methylpropanoyl)transferase] S-(3-methylbutanoyl)dihydrolipoyllysine. 4-Methyl-2-oxopentanoate + Thiamin diphosphate <=> 3-Methyl-1-hydroxybutyl-ThPP + CO2 (R07601, EC 1.2.4.4). Catalysed by 2-oxoisovalerate dehydrogenase E1 component subunit alpha: KV697_09795; 2-oxoisovalerate dehydrogenase E1 component subunit beta: KV697_09790. Then: 3-Methyl-1-hydroxybutyl-ThPP + Enzyme N6-(lipoyl)lysine <=> [Dihydrolipoyllysine-residue (2-methylpropanoyl)transferase] S-(3-methylbutanoyl)dihydrolipoyllysine + Thiamin diphosphate (R07602, EC 1.2.4.4). Catalysed by 2-oxoisovalerate dehydrogenase E1 component subunit alpha: KV697_09795; 2-oxoisovalerate dehydrogenase E1 component subunit beta: KV697_09790.
3) [Dihydrolipoyllysine-residue (2-methylpropanoyl)transferase] S-(3-methylbutanoyl)dihydrolipoyllysine <=> 3-Methylbutanoyl-CoA + Enzyme N6-(dihydrolipoyl)lysine. 3-Methylbutanoyl-CoA + Enzyme N6-(dihydrolipoyl)lysine <=> CoA + [Dihydrolipoyllysine-residue (2-methylpropanoyl)transferase] S-(3-methylbutanoyl)dihydrolipoyllysine (R04097, EC 2.3.1.168). Catalysed by 2-oxoisovalerate dehydrogenase E2 component (dihydrolipoyl transacylase): KV697_09785.
4) Enzyme N6-(dihydrolipoyl)lysine <=> Enzyme N6-(lipoyl)lysine. Reaction R07618 (lpdA), as in step 6 of reaction sequence 2.
5) From the product of step 3: 3-Methylbutanoyl-CoA <=> 3-Methylcrotonyl-CoA. 3-Methylbutanoyl-CoA + FAD <=> 3-Methylcrotonyl-CoA + FADH2 (R04095, EC 1.3.8.4). Catalysed by isovaleryl-CoA dehydrogenase: KV697_06375.
6) 3-Methylcrotonyl-CoA <=> 3-Methylglutaconyl-CoA. ATP + 3-Methylcrotonyl-CoA + HCO3- <=> ADP + Orthophosphate + 3-Methylglutaconyl-CoA (R04138, EC 6.4.1.4). Catalysed by 3-methylcrotonyl-CoA carboxylase alpha subunit: KV697_06360; 3-methylcrotonyl-CoA carboxylase beta subunit: KV697_06370.
7) 3-Methylglutaconyl-CoA <=> (S)-3-Hydroxy-3-methylglutaryl-CoA. Reaction R02085. No gene is listed for this step.
8) (S)-3-Hydroxy-3-methylglutaryl-CoA <=> Acetoacetate. Reaction R01360. No gene is listed for this step.

[Reaction sequence 69 (genes listed for only part of it)]
1) GTP <=> Formamidopyrimidine nucleoside triphosphate. Reaction R00428 (folE), as in step 1 of reaction sequence 3.
2) Formamidopyrimidine nucleoside triphosphate <=> 2,5-Diaminopyrimidine nucleoside triphosphate. Reaction R05046 (folE), as in step 2 of reaction sequence 3.
3) 2,5-Diaminopyrimidine nucleoside triphosphate <=> 2,5-Diamino-6-(5'-triphosphoryl-3',4'-trihydroxy-2'-oxopentyl)-amino-4-oxopyrimidine. Reaction R05048 (folE), as in step 3 of reaction sequence 3.
4) 2,5-Diamino-6-(5'-triphosphoryl-3',4'-trihydroxy-2'-oxopentyl)-amino-4-oxopyrimidine <=> 7,8-Dihydroneopterin 3'-triphosphate. Reaction R04639 (folE), as in step 4 of reaction sequence 3.
5) 7,8-Dihydroneopterin 3'-triphosphate <=> 6-Carboxy-5,6,7,8-tetrahydropterin. Reaction R09959. No gene is listed for this step.
6) 6-Carboxy-5,6,7,8-tetrahydropterin <=> 7-Carboxy-7-carbaguanine. 6-Carboxy-5,6,7,8-tetrahydropterin <=> 7-Carboxy-7-carbaguanine + Ammonia (R10002, EC 4.3.99.3). Catalysed by 7-carboxy-7-deazaguanine synthase: queE (KV697_07205).
7) 7-Carboxy-7-carbaguanine <=> 7-Cyano-7-carbaguanine. 2 ATP + Ammonia + 7-Carboxy-7-carbaguanine <=> 2 AMP + 2 Diphosphate + 7-Cyano-7-carbaguanine (R09978, EC 6.3.4.20). Catalysed by 7-cyano-7-deazaguanine synthase: queC (KV697_07210).
8) 7-Cyano-7-carbaguanine <=> 7-Aminomethyl-7-carbaguanine. 7-Aminomethyl-7-carbaguanine + 2 NADP+ <=> 7-Cyano-7-carbaguanine + 2 NADPH + 2 H+ (R07605, EC 1.7.1.13). Catalysed by 7-cyano-7-deazaguanine reductase: queF (KV697_16130).

[Reaction sequence 70]
1) L-Glutamine <=> Carbamoyl phosphate. 2 ATP + L-Glutamine + HCO3- + H2O <=> 2 ADP + Orthophosphate + L-Glutamate + Carbamoyl phosphate (R00575, EC 6.3.5.5). Catalysed by carbamoyl-phosphate synthase large subunit: carB (KV697_04685); carbamoyl-phosphate synthase small subunit: carA (KV697_04690).
2) Carbamoyl phosphate <=> N-Carbamoyl-L-aspartate. Carbamoyl phosphate + L-Aspartate <=> Orthophosphate + N-Carbamoyl-L-aspartate (R01397, EC 2.1.3.2). Catalysed by aspartate carbamoyltransferase catalytic subunit: KV697_05385.
3) N-Carbamoyl-L-aspartate <=> (S)-Dihydroorotate. (S)-Dihydroorotate + H2O <=> N-Carbamoyl-L-aspartate (R01993, EC 3.5.2.3). Catalysed by dihydroorotase: KV697_05390, KV697_09435.
4) (S)-Dihydroorotate <=> Orotate. (S)-Dihydroorotate + Quinone <=> Orotate + Hydroquinone (R01868, EC 1.3.5.2). Catalysed by dihydroorotate dehydrogenase: KV697_08355.
5) Orotate + 5-Phospho-alpha-D-ribose 1-diphosphate <=> Orotidine 5'-phosphate. Orotidine 5'-phosphate + Diphosphate <=> Orotate + 5-Phospho-alpha-D-ribose 1-diphosphate (R01870, EC 2.4.2.10). Catalysed by orotate phosphoribosyltransferase: pyrE (KV697_12010).
6) Orotidine 5'-phosphate <=> UMP. Orotidine 5'-phosphate <=> UMP + CO2 (R00965, EC 4.1.1.23). Catalysed by orotidine-5'-phosphate decarboxylase: pyrF (KV697_02415).

[Reaction sequence 71 (genes listed for only part of it)]
1) Chorismate <=> 4-Hydroxybenzoate. Reaction R01302. No gene is listed for this step.
2) 4-Hydroxybenzoate + all-trans-Polyprenyl diphosphate <=> 4-Hydroxy-3-polyprenylbenzoate. all-trans-Polyprenyl diphosphate + 4-Hydroxybenzoate <=> 4-Hydroxy-3-polyprenylbenzoate + Diphosphate (R05000, EC 2.5.1.39). Catalysed by 4-hydroxybenzoate polyprenyltransferase: ubiA (KV697_15800).
3) 4-Hydroxy-3-polyprenylbenzoate <=> 2-Polyprenylphenol. Reaction R04985. No gene is listed for this step.
4) 2-Polyprenylphenol <=> 2-Polyprenyl-6-hydroxyphenol. Reaction R08768. No gene is listed for this step.
5) 2-Polyprenyl-6-hydroxyphenol <=> 2-Polyprenyl-6-methoxyphenol. 2-Polyprenyl-6-hydroxyphenol + S-Adenosyl-L-methionine <=> 2-Polyprenyl-6-methoxyphenol + S-Adenosyl-L-homocysteine (R08769, EC 2.1.1.222). Catalysed by 2-polyprenyl-6-hydroxyphenyl methylase / 3-demethylubiquinone-9 3-methyltransferase: ubiG (KV697_11955).
6) 2-Polyprenyl-6-methoxyphenol <=> 2-Methoxy-6-all-trans-polyprenyl-1,4-benzoquinol. 2-Polyprenyl-6-methoxyphenol + Oxygen <=> 2-Methoxy-6-all-trans-polyprenyl-1,4-benzoquinol + H2O (R12658, EC 1.14.13.-). Catalysed by 2-octaprenyl-6-methoxyphenol hydroxylase: KV697_12185.
7) 2-Methoxy-6-all-trans-polyprenyl-1,4-benzoquinol <=> 5-Methoxy-2-methyl-3-(all-trans-polyprenyl)benzene-1,4-diol. S-Adenosyl-L-methionine + 2-Methoxy-6-all-trans-polyprenyl-1,4-benzoquinol <=> S-Adenosyl-L-homocysteine + 5-Methoxy-2-methyl-3-(all-trans-polyprenyl)benzene-1,4-diol (R09737, EC 2.1.1.201). Catalysed by demethylmenaquinone methyltransferase / 2-methoxy-6-polyprenyl-1,4-benzoquinol methylase: KV697_18005.
8) 5-Methoxy-2-methyl-3-(all-trans-polyprenyl)benzene-1,4-diol <=> 3-Demethylubiquinol. 5-Methoxy-2-methyl-3-(all-trans-polyprenyl)benzene-1,4-diol + Reduced acceptor + Oxygen <=> 3-Demethylubiquinol + Acceptor + H2O (R12067, EC 1.14.99.60). Catalysed by 3-demethoxyubiquinol 3-hydroxylase: KV697_08045.
9) 3-Demethylubiquinol <=> Ubiquinol. S-Adenosyl-L-methionine + 3-Demethylubiquinol <=> S-Adenosyl-L-homocysteine + Ubiquinol (R12657, EC 2.1.1.64). Catalysed by 2-polyprenyl-6-hydroxyphenyl methylase / 3-demethylubiquinone-9 3-methyltransferase: ubiG.

[Reaction sequence 72 (genes listed for only part of it)]
1) p-Xylene <=> 4-Methylbenzyl alcohol. Reaction R05288. No gene is listed for this step.
2) 4-Methylbenzyl alcohol <=> p-Tolualdehyde. 4-Methylbenzyl alcohol + NAD+ <=> p-Tolualdehyde + NADH + H+ (R05282, EC 1.1.1.90). Catalysed by aryl-alcohol dehydrogenase: KV697_00075.
3) p-Tolualdehyde <=> Toluate. p-Tolualdehyde + NADP+ + H2O <=> Toluate + NADPH + H+ (R05289, EC 1.2.1.28). Catalysed by benzaldehyde dehydrogenase (NAD): KV697_00070.
4) New starting compound: o-Xylene <=> 2-Methylbenzyl alcohol. Reaction R05442. No gene is listed for this step.
5) 2-Methylbenzyl alcohol <=> 2-Methylbenzaldehyde. 2-Methylbenzyl alcohol + NAD+ <=> 2-Methylbenzaldehyde + NADH + H+ (R05348, EC 1.1.1.90). Catalysed by aryl-alcohol dehydrogenase: KV697_00075.
6) 2-Methylbenzaldehyde <=> o-Toluate. 2-Methylbenzaldehyde + NADP+ + H2O <=> o-Toluate + NADPH + H+ (R05663, EC 1.2.1.28). Catalysed by benzaldehyde dehydrogenase (NAD): KV697_00070.
7) New starting compound: m-Xylene <=> 3-Methylbenzyl alcohol. Reaction R05443. No gene is listed for this step.
8) 3-Methylbenzyl alcohol <=> 3-Methylbenzaldehyde. 3-Methylbenzyl alcohol + NAD+ <=> 3-Methylbenzaldehyde + NADH + H+ (R05347, EC 1.1.1.90). Catalysed by aryl-alcohol dehydrogenase: KV697_00075.
9) 3-Methylbenzaldehyde <=> m-Methylbenzoate. 3-Methylbenzaldehyde + NADP+ + H2O <=> m-Methylbenzoate + NADPH + H+ (R05664, EC 1.2.1.28). Catalysed by benzaldehyde dehydrogenase (NAD): KV697_00070.

[Reaction sequence 73 (genes listed for only part of it)]
1) Oxaloacetate + Propanoyl-CoA <=> 2-Methylcitrate. Reaction R00931. No gene is listed for this step.
2) 2-Methylcitrate <=> 2-Methyl-trans-aconitate. Reaction R11263. No gene is listed for this step.
3) 2-Methyl-trans-aconitate <=> (Z)-But-2-ene-1,2,3-tricarboxylate. Reaction R11264. No gene is listed for this step.
4) (Z)-But-2-ene-1,2,3-tricarboxylate <=> (2S,3R)-3-Hydroxybutane-1,2,3-tricarboxylate. (2S,3R)-3-Hydroxybutane-1,2,3-tricarboxylate <=> (Z)-But-2-ene-1,2,3-tricarboxylate + H2O (R04425, EC 4.2.1.99). Catalysed by aconitate hydratase A / 2-methylisocitrate dehydratase: acnA.
5) (2S,3R)-3-Hydroxybutane-1,2,3-tricarboxylate <=> Succinate. (2S,3R)-3-Hydroxybutane-1,2,3-tricarboxylate <=> Pyruvate + Succinate (R00409, EC 4.1.3.30). Catalysed by isocitrate/methylisocitrate lyase: aceA.
6) Succinate <=> Fumarate. Reaction R02164 (sdhA, KV697_07835, sdhC, sdhD), as in step 8 of reaction sequence 2.
7) Fumarate <=> (S)-Malate. Reaction R01082 (KV697_08395, fumC), as in step 9 of reaction sequence 2.
8) (S)-Malate <=> Oxaloacetate. Reaction R00342 (mdh), as in step 10 of reaction sequence 2. Alternatively: Reaction R00361 (mqo), as in step 10 of reaction sequence 2.

[Reaction sequence 74 (genes listed for only part of it)]
1) Sulfur-carrier protein <=> Adenylyl-[sulfur-carrier protein]. Reaction R07459. No gene is listed for this step.
2) Adenylyl-[sulfur-carrier protein] <=> Thiocarboxy-[sulfur-carrier protein]. Reaction R07461. No gene is listed for this step.
3) New starting compound: L-Tyrosine <=> Iminoglycine. Reaction R10246. No gene is listed for this step.
4) 1-Deoxy-D-xylulose 5-phosphate + Iminoglycine + Thiocarboxy-[sulfur-carrier protein] <=> 2-[(2R,5Z)-2-Carboxy-4-methylthiazol-5(2H)-ylidene]ethyl phosphate. 1-Deoxy-D-xylulose 5-phosphate + Iminoglycine + Thiocarboxy-[sulfur-carrier protein] <=> 2-[(2R,5Z)-2-Carboxy-4-methylthiazol-5(2H)-ylidene]ethyl phosphate + Sulfur-carrier protein + 2 H2O (R10247, EC 2.8.1.10). Catalysed by thiazole synthase: thiS (KV697_18710).
5) 2-[(2R,5Z)-2-Carboxy-4-methylthiazol-5(2H)-ylidene]ethyl phosphate <=> 2-(2-Carboxy-4-methylthiazol-5-yl)ethyl phosphate. Reaction R09977. No gene is listed for this step.
6) New starting compound: Aminoimidazole ribotide <=> 4-Amino-2-methyl-5-(phosphooxymethyl)pyrimidine. Aminoimidazole ribotide + S-Adenosyl-L-methionine <=> 4-Amino-2-methyl-5-(phosphooxymethyl)pyrimidine + 5'-Deoxyadenosine + L-Methionine + Formate + CO (R03472, EC 4.1.99.17). Catalysed by phosphomethylpyrimidine synthase: thiC (KV697_10575).
7) 4-Amino-2-methyl-5-(phosphooxymethyl)pyrimidine <=> 4-Amino-5-hydroxymethyl-2-methylpyrimidine diphosphate. ATP + 4-Amino-2-methyl-5-(phosphooxymethyl)pyrimidine <=> ADP + 4-Amino-5-hydroxymethyl-2-methylpyrimidine diphosphate (R04509, EC 2.7.4.7). Catalysed by hydroxymethylpyrimidine/phosphomethylpyrimidine kinase: thiD (KV697_10295).
8) 4-Amino-5-hydroxymethyl-2-methylpyrimidine diphosphate + 2-(2-Carboxy-4-methylthiazol-5-yl)ethyl phosphate <=> Thiamin monophosphate. 4-Amino-5-hydroxymethyl-2-methylpyrimidine diphosphate + 2-(2-Carboxy-4-methylthiazol-5-yl)ethyl phosphate <=> Thiamin monophosphate + Diphosphate + CO2 (R10712, EC 2.5.1.3). Catalysed by thiamine-phosphate pyrophosphorylase: thiE (KV697_04210), KV697_12495.

The pathway described above: Metabolic pathways - Sphingomonas sanguinis
KEGG pathway ssag01100
